A KEGG organism pathway
Organism: Marinobacter nauticus VT8 (Prokaryotes > Bacteria > other Gammaproteobacteria > Marinobacter)
Projected from a reference pathway through KEGG orthologs, so not all of it need apply to this organism.

Reaction sequence 1:
(1) Choline => Betaine aldehyde. Choline + Acceptor <=> Betaine aldehyde + Reduced acceptor (R01025, EC 1.1.99.1). Catalysed by choline dehydrogenase: Maqu_3840.
(2) Betaine aldehyde => Betaine. Betaine aldehyde + NAD+ + H2O <=> Betaine + NADH + 2 H+ (R02565, EC 1.2.1.8). Catalysed by betaine-aldehyde dehydrogenase: Maqu_3841. Alternatively: Betaine aldehyde + NADP+ + H2O <=> Betaine + NADPH + 2 H+ (R02566, EC 1.2.1.8). Catalysed by betaine-aldehyde dehydrogenase: Maqu_3841.

Reaction sequence 2 (genes listed for only part of it):
(1) Tetrahydrofolate <=> 5,10-Methylenetetrahydrofolate. 5,10-Methylenetetrahydrofolate + Glycine + H2O <=> Tetrahydrofolate + L-Serine (R00945, EC 2.1.2.1). Catalysed by glycine hydroxymethyltransferase: Maqu_0841.
(2) 5,10-Methylenetetrahydrofolate <=> 5,10-Methenyltetrahydrofolate. 5,10-Methylenetetrahydrofolate + NADP+ <=> 5,10-Methenyltetrahydrofolate + NADPH (R01220, EC 1.5.1.5). Catalysed by methylenetetrahydrofolate dehydrogenase (NADP+) / methenyltetrahydrofolate cyclohydrolase: Maqu_1842.
(3) 5,10-Methenyltetrahydrofolate <=> 10-Formyltetrahydrofolate. 5,10-Methenyltetrahydrofolate + H2O <=> 10-Formyltetrahydrofolate + H+ (R01655, EC 3.5.4.9). Catalysed by methylenetetrahydrofolate dehydrogenase (NADP+) / methenyltetrahydrofolate cyclohydrolase: Maqu_1842.
(4) 10-Formyltetrahydrofolate <=> Tetrahydrofolate. Reaction R00943. No gene is listed for this step.

Reaction sequence 3 (genes listed for only part of it):
(1) L-Methionine => S-Adenosyl-L-methionine. Orthophosphate + Diphosphate + S-Adenosyl-L-methionine <=> ATP + L-Methionine + H2O (R00177, EC 2.5.1.6). Catalysed by S-adenosylmethionine synthetase: Maqu_3042.
(2) S-Adenosyl-L-methionine => S-Adenosyl-L-homocysteine. S-Adenosyl-L-methionine + DNA cytosine <=> S-Adenosyl-L-homocysteine + 5-Methylcytosine in DNA (R04858, EC 2.1.1.37). Catalysed by DNA (cytosine-5)-methyltransferase 1: Maqu_4299.
(3) S-Adenosyl-L-homocysteine => L-Homocysteine. S-Adenosyl-L-homocysteine + H2O <=> Adenosine + L-Homocysteine (R00192, EC 3.13.2.1). Catalysed by adenosylhomocysteinase: Maqu_3043.
(4) L-Serine + L-Homocysteine => L-Cystathionine. Reaction R01290. No gene is listed for this step.

Further reactions:
5-Methyltetrahydrofolate <=> Tetrahydrofolate. 5-Methyltetrahydrofolate + L-Homocysteine <=> Tetrahydrofolate + L-Methionine (R00946, EC 2.1.1.13). Catalysed by 5-methyltetrahydrofolate--homocysteine methyltransferase: Maqu_1526.
5,10-Methylenetetrahydrofolate <=> Dihydrofolate. dUMP + 5,10-Methylenetetrahydrofolate <=> Dihydrofolate + dTMP (R02101, EC 2.1.1.45). Catalysed by thymidylate synthase: Maqu_2432.
Dihydrofolate <=> Tetrahydrofolate. Tetrahydrofolate + NAD+ <=> Dihydrofolate + NADH + H+ (R00936, EC 1.5.1.3). Catalysed by dihydrofolate reductase: Maqu_2431.
Dihydrofolate <=> Tetrahydrofolate. Tetrahydrofolate + NADP+ <=> Dihydrofolate + NADPH + H+ (R00939, EC 1.5.1.3). Catalysed by dihydrofolate reductase: Maqu_2431.
5,10-Methylenetetrahydrofolate => 5-Methyltetrahydrofolate. 5-Methyltetrahydrofolate + NAD+ <=> 5,10-Methylenetetrahydrofolate + NADH + H+ (R07168, EC 1.5.1.54). Catalysed by methylenetetrahydrofolate reductase (NADH): Maqu_3044.
Folinic acid => 5,10-Methenyltetrahydrofolate. ATP + Folinic acid + H+ <=> ADP + Orthophosphate + 5,10-Methenyltetrahydrofolate (R02301, EC 6.3.3.2). Catalysed by 5-formyltetrahydrofolate cyclo-ligase: Maqu_3435.
5,10-Methenyltetrahydrofolate => Tetrahydrofolate. 5'-Phosphoribosylglycinamide + 5,10-Methenyltetrahydrofolate + H2O <=> 5'-Phosphoribosyl-N-formylglycinamide + Tetrahydrofolate (R04326, EC 2.1.2.2). Catalysed by phosphoribosylglycinamide formyltransferase 1: Maqu_0945.
10-Formyltetrahydrofolate => Tetrahydrofolate. 10-Formyltetrahydrofolate + H2O <=> Formate + Tetrahydrofolate (R00944, EC 3.5.1.10). Catalysed by formyltetrahydrofolate deformylase: Maqu_1020.
10-Formyltetrahydrofolate <=> Tetrahydrofolate. 10-Formyltetrahydrofolate + 5'-Phosphoribosylglycinamide <=> Tetrahydrofolate + 5'-Phosphoribosyl-N-formylglycinamide (R04325, EC 2.1.2.2). Catalysed by phosphoribosylglycinamide formyltransferase 1: Maqu_0945.
10-Formyltetrahydrofolate <=> Tetrahydrofolate. 10-Formyltetrahydrofolate + 1-(5'-Phosphoribosyl)-5-amino-4-imidazolecarboxamide <=> Tetrahydrofolate + 1-(5'-Phosphoribosyl)-5-formamido-4-imidazolecarboxamide (R04560, EC 2.1.2.3). Catalysed by phosphoribosylaminoimidazolecarboxamide formyltransferase / IMP cyclohydrolase: Maqu_3450.
Folate => Tetrahydrofolate. Tetrahydrofolate + 2 NAD+ <=> Folate + 2 NADH + 2 H+ (R00937, EC 1.5.1.3). Catalysed by dihydrofolate reductase: Maqu_2431.
Folate => Tetrahydrofolate. Tetrahydrofolate + 2 NADP+ <=> Folate + 2 NADPH + 2 H+ (R00940, EC 1.5.1.3). Catalysed by dihydrofolate reductase: Maqu_2431.
Folate <=> Dihydrofolate. Dihydrofolate + NAD+ <=> Folate + NADH + H+ (R02235, EC 1.5.1.3). Catalysed by dihydrofolate reductase: Maqu_2431.
Folate <=> Dihydrofolate. Dihydrofolate + NADP+ <=> Folate + NADPH + H+ (R02236, EC 1.5.1.3). Catalysed by dihydrofolate reductase: Maqu_2431.

Other genes on the map:
Maqu_1156: dihydrolipoamide dehydrogenase [K00382; EC 1.8.1.4]
Maqu_3487: pyridine nucleotide-disulfide oxidoreductase dimerization region [K00382; EC 1.8.1.4]
Maqu_0811: glycine cleavage system H protein [K02437]

The pathway described above: One carbon pool by folate - Marinobacter nauticus VT8
KEGG pathway maq00670
Class: Metabolism > Metabolism of cofactors and vitamins

Modules complete in this genome:
Tetrahydrofolate biosynthesis, GTP => THF (M00126)
Betaine biosynthesis, choline => betaine (M00555)
